TRUNC_070 (petemeng/metagenomics-best-practices): 3-chlorotoluene degradation II
Organism: an organism or community that the file does not name
14 reactions and 3 genes.

reaction | equation | compartment | EC | gene rule | PMID
rxn00957_c0: 4-hydroxybenzaldehyde:NAD+ oxidoreductase | H2O + NAD + p-Hydroxybenzaldehyde <=> 2 H+ + NADH + 4-Hydroxybenzoate | cytosol | 1.2.1.28 | TRUNC_070__k141_48685_4 | -
rxn01293_c0: Aromatic alcohol:NAD+ oxidoreductase | NAD + Phenylcarbinol <=> H+ + NADH + Benzaldehyde | cytosol | 1.1.1.90 | TRUNC_070__k141_11329_27 | -
rxn01032_c0: Benzaldehyde:NAD+ oxidoreductase | H2O + NAD + Benzaldehyde <=> 2 H+ + NADH + Benzoate | cytosol | 1.2.1.28 | TRUNC_070__k141_48685_4 | -
rxn01597_c0: cyclohexanol:NAD+ oxidoreductase | H+ + NADH + Cyclohexanone <=> NAD + Hexalin | cytosol | 1.1.1.90 | TRUNC_070__k141_11329_27 | -
rxn01902_c0: Phenylethylalcohol:NAD+ oxidoreductase | NAD + 2-phenylethanol <=> H+ + NADH + alpha-Tolualdehyde | cytosol | 1.1.1.1 | TRUNC_070__k141_11329_27 or TRUNC_070__k141_2431_24 | -
rxn02996_c0: 4-Hydroxyphenylethanol:NAD+ oxidoreductase | NAD + Tyrosol <=> H+ + NADH + 4-Hydroxyphenylacetaldehyde | cytosol | 1.1.1.1 | TRUNC_070__k141_11329_27 or TRUNC_070__k141_2431_24 | -
rxn03547_c0: p-Cumic alcohol:NAD+ oxidoreductase | NAD + p-Cumic alcohol <=> H+ + NADH + Cuminaldehyde | cytosol | 1.1.1.90 | TRUNC_070__k141_11329_27 | -
rxn03594_c0: 4-Methylbenzyl alcohol:NAD+ oxidoreductase | NAD + 4-Tolylcarbinol <=> H+ + NADH + p-Tolualdehyde | cytosol | 1.1.1.90 | TRUNC_070__k141_11329_27 | -
rxn03601_c0: p-Methylbenzaldehyde:NADP+ oxidoreductase | H2O + NADP + p-Tolualdehyde <=> 2 H+ + NADPH + Toluate | cytosol | 1.2.1.28 | - | -
rxn03649_c0: Benzyl alcohol dehydrogenase | NAD + 3-methylbenzylalcohol <=> H+ + NADH + m-Tolualdehyde | cytosol | 1.1.1.90 | TRUNC_070__k141_11329_27 | -
rxn03935_c0: rxn03935 | H2O + NADP + m-Tolualdehyde <=> 2 H+ + NADPH + m-toluate | cytosol | 1.2.1.28 | - | -
rxn03650_c0: rxn03650 | NAD + 2-Methylbenzyl alcohol <=> H+ + NADH + o-Tolualdehyde | cytosol | 1.1.1.90 | TRUNC_070__k141_11329_27 | -
rxn03934_c0: rxn03934 | H2O + NADP + o-Tolualdehyde <=> 2 H+ + NADPH + o-Toluate | cytosol | 1.2.1.28 | - | -
rxn07482_c0: 3-hydroxybenzaldehyde:NAD+ oxidoreductase | H2O + NAD + 3-Hydroxybenzaldehyde <=> 2 H+ + NADH + 3-Hydroxybenzoate | cytosol | 1.2.1.28 | TRUNC_070__k141_48685_4 | -

Genes: TRUNC_070__k141_48685_4, TRUNC_070__k141_11329_27, TRUNC_070__k141_2431_24